One subsystem of Lactobacillus reuteri strain 609i (Tjmoutinho/Lactobacillus), a genome-scale metabolic model of Limosilactobacillus reuteri: 8 reactions and 8 genes.
The model file names no subsystems; reactions are grouped by the subsystem or pathway that their identifiers have in BiGG, VMH, KEGG or MetaCyc, so a group may be only a fragment of its pathway.

1. ATP:thiamine diphosphotransferase, EC 2.7.6.2
   ATP + Thiamin ⇌ AMP + TPP + H+  (cytosol)
   Genes: 1598_._316_._peg_._1971

2. ATP:thiamin-phosphate phosphotransferase, EC 2.7.4.16
   ATP + H+ + Thiamine phosphate ⇌ ADP + TPP  (cytosol)
   Genes: 1598_._316_._peg_._53

3. Thiamin hydrolase, EC 3.5.99.2
   H2O + Thiamin → H+ + Toxopyrimidine + 4-Methyl-5--2-hydroxyethyl-thiazole  (cytosol)
   Genes: 1598_._316_._peg_._1707

4. ATP:4-amino-5-hydroxymethyl-2-methylpyrimidine 5-phosphotransferase, EC 2.7.1.49
   ATP + Toxopyrimidine ⇌ ADP + H+ + 4-Amino-5-phosphomethyl-2-methylpyrimidine  (cytosol)
   Genes: 1598_._316_._peg_._334 or 1598_._316_._peg_._373

5. ATP:4-amino-2-methyl-5-phosphomethylpyrimidine phosphotransferase, EC 2.7.4.7
   ATP + H+ + 4-Amino-5-phosphomethyl-2-methylpyrimidine ⇌ ADP + 4-Amino-2-methyl-5-diphosphomethylpyrimidine  (cytosol)
   Genes: 1598_._316_._peg_._334 or 1598_._316_._peg_._373

6. 2-methyl-4-amino-5-hydroxymethylpyrimidine-diphosphate:4-methyl-5-(2-phosphoethyl)-thiazole 2-methyl-4-aminopyridine-5-methenyltransferase, EC 2.5.1.3
   4-Methyl-5--2-phosphoethyl-thiazole + 4-Amino-2-methyl-5-diphosphomethylpyrimidine ⇌ PPi + Thiamine phosphate  (cytosol)
   Genes: 1598_._316_._peg_._374

7. ATP:4-methyl-5-(2-hydroxyethyl)-thiazole 2-phosphotransferase, EC 2.7.1.50
   ATP + 4-Methyl-5--2-hydroxyethyl-thiazole ⇌ ADP + H+ + 4-Methyl-5--2-phosphoethyl-thiazole  (cytosol)
   Genes: 1598_._316_._peg_._922

8. 1-Deoxy-D-xylulose-5-phosphate pyruvate-lyase (carboxylating), EC 2.2.1.7
   Pyruvate + H+ + Glyceraldehyde3-phosphate → CO2 + 1-deoxy-D-xylulose5-phosphate  (cytosol)
   Genes: 1598_._316_._peg_._1031

Subsystem: Thiamine metabolism